TCA cycle in an organism or community that the file does not name
Subsystem of SRR9220375.asm1 (Gibbons-Lab/2021_microbiome_course_data), a genome-scale metabolic model of an organism or community that the file does not name. It holds 5 reactions and 14 genes.
The model file names no subsystems; reactions are grouped by the subsystem or pathway that their identifiers have in BiGG, VMH, KEGG or MetaCyc, so a group may be only a fragment of its pathway.

reaction | equation | compartment | EC | gene rule | PMID
FRD5 | Fumarate + Menaquinol 6 -> Menaquinone 6 + Succinate | cytosol | 1.3.99.1 | k141_1073_98 and k141_599_2 | -
OOR3r: 2-oxoglutarate synthase (rev) | 2-Oxoglutarate + CoA + Oxidized ferredoxin -> H+ + CO2 + Reduced ferredoxin + Succinyl-CoA | cytosol | 1.2.7.3 | k141_56_1 and k141_56_2 | -
PC: Pyruvate carboxylase | ATP + Bicarbonate + Pyruvate -> ADP + H+ + Oxaloacetate + Phosphate | cytosol | 6.4.1.1 | k141_1192_6 or k141_807_2 or k141_889_5 or (k141_1192_6 and k141_972_247) | -
PDHcr: Pyruvate dehydrogenase (dihydrolipoamide dehydrogenase) reversible | Dihydrolipoamide + NAD+ -> H+ + Lipoamide + NADH | cytosol | 1.8.1.4 | k141_1005_2 or k141_11_4 or k141_1320_187 or k141_1531_154 or k141_925_88 | -
AKGDa: Oxoglutarate dehydrogenase (lipoamide) | 2-Oxoglutarate + H+ + Lipoamide <-> CO2 + S Succinyldihydrolipoamide | cytosol | 1.2.4.2 | k141_1592_212 | -